One subsystem of Escherichia coli str. K-12 substr. MG1655 (brsynth/rpExtractSink), a genome-scale metabolic model of Escherichia coli K-12: 6 reactions and 16 genes.
The model file names no subsystems; reactions are grouped by the subsystem or pathway that their identifiers have in BiGG, VMH, KEGG or MetaCyc, so a group may be only a fragment of its pathway.

reaction | equation | compartment | EC | gene rule | PMID
R3E60B554 | acetate + ATP <-> acetyl phosphate + ADP | cytoplasm | 2.7.2.1, 2.7.2.15 | ACKA_ECOLI or PURT_ECOLI or TDCD_ECOLI | -
REA1C9317 | CoA + acetyl phosphate <-> acetyl-CoA + phosphate | cytoplasm | 2.3.1.8 | EUTD_ECOLI or PTA_ECOLI | -
R60B0BE3 | CoA + acetaldehyde + NAD(+) <-> H(+) + NADH + acetyl-CoA | cytoplasm | 1.2.1.10 | ACDH_ECOLI or ADHE_ECOLI | -
R7440BED0 | H(+) + NADH + acetaldehyde <-> ethanol + NAD(+) | cytoplasm | 1.1.1.1, 1.1.1.71 | ADHE_ECOLI or ADHP_ECOLI or FRMA_ECOLI | -
R9794A35C | CoA + pyruvate -> acetyl-CoA + formate | cytoplasm | 2.3.1.54 | (GRCA_ECOLI and PFLA_ECOLI and PFLB_ECOLI) or (PFLA_ECOLI and PFLB_ECOLI) or (PFLA_ECOLI and TDCE_ECOLI) or (PFLC_ECOLI and PFLD_ECOLI) | -
RE9BEE912 | CO2 + H2O + phosphoenolpyruvate -> H(+) + oxaloacetate + phosphate | cytoplasm | 4.1.1.31 | CAPP_ECOLI | -

Genes: ACKA_ECOLI, PURT_ECOLI, TDCD_ECOLI, ACDH_ECOLI, ADHE_ECOLI, ADHP_ECOLI, FRMA_ECOLI, GRCA_ECOLI, PFLA_ECOLI, PFLB_ECOLI, TDCE_ECOLI, PFLC_ECOLI, PFLD_ECOLI, CAPP_ECOLI, EUTD_ECOLI, PTA_ECOLI

Subsystem: seed:Fermentations/ Mixed acid/Phosphoenolpyruvate to Oxaloacetate